A KEGG organism pathway
Organism: Corynebacterium pseudotuberculosis 258 (Prokaryotes > Bacteria > Actinomycetota > Corynebacterium)
The steps and any description are KEGG's general ones. This genome's genes are matched to them by orthology.

Genes
  CP258_10835: N-acetylmuramoyl-L-alanine amidase [K01448; EC 3.5.1.28]
  CP258_00110: peptidylprolyl isomerase [K03767; EC 5.2.1.8]
  CP258_05135: DUF2156 domain-containing protein [K14205; EC 2.3.2.3]

This pathway is Cationic antimicrobial peptide (CAMP) resistance - Corynebacterium pseudotuberculosis 258.
KEGG pathway coe01503
Class: Human Diseases > Drug resistance: antimicrobial
